Pathway: Biosynthesis of amino acids - Paenibacillus sophorae
KEGG pathway psop01230
Organism: Paenibacillus sophorae (Prokaryotes > Bacteria > Bacilli > Paenibacillus)
Genes are placed on KEGG's reference pathway by orthology. The organism may not use every step.
Class: Pathway map

This map presents a modular architecture of the biosynthesis pathways of twenty amino acids, which may be viewed as consisting of the core part and its extensions. The core part is the KEGG module for conversion of three-carbon compounds from glyceraldehyde-3P to pyruvate, together with the pathways around serine and glycine. This KEGG module is the most conserved one in the KEGG MODULE database and is found in almost all the completely sequenced genomes. The extensions are the pathways containing the reaction modules RM001, RM033, RM032, and RM002 for biosynthesis of branched-chain amino acids (left) and basic amino acids (bottom), and the pathways for biosynthesis of histidine and aromatic amino acids (top right). It is interesting to note that the so-called essential amino acids that cannot be synthesized in human and other organisms generally appear in these extensions. Furthermore, the bottom extension of basic amino acids appears to be most divergent containing multiple pathways for lysine biosynthesis and multiple gene sets for arginine biosynthesis.

Valine/isoleucine biosynthesis, pyruvate => valine / 2-oxobutanoate => isoleucine (module M00019, complete in this genome)
1. Pyruvate => (S)-2-Acetolactate. (S)-2-Acetolactate + CO2 <=> 2 Pyruvate (R00226, EC 2.2.1.6). Catalysed by acetolactate synthase I/II/III large subunit: alsS (KP014_07460), ilvB (KP014_10360), KP014_23880; acetolactate synthase I/III small subunit: ilvN (KP014_10365).
2. (S)-2-Acetolactate <=> 3-Hydroxy-3-methyl-2-oxobutanoic acid (R05071, EC 1.1.1.86). Catalysed by ketol-acid reductoisomerase: ilvC (KP014_10370).
3. 3-Hydroxy-3-methyl-2-oxobutanoic acid => (R)-2,3-Dihydroxy-3-methylbutanoate. (R)-2,3-Dihydroxy-3-methylbutanoate + NADP+ <=> 3-Hydroxy-3-methyl-2-oxobutanoic acid + NADPH + H+ (R04440, EC 1.1.1.86). Catalysed by ketol-acid reductoisomerase: ilvC.
  Alternative to steps 2-3: (S)-2-Acetolactate => (R)-2,3-Dihydroxy-3-methylbutanoate. (R)-2,3-Dihydroxy-3-methylbutanoate + NADP+ <=> (S)-2-Acetolactate + NADPH + H+ (R04439, EC 1.1.1.86). Catalysed by ketol-acid reductoisomerase: ilvC.
4. (R)-2,3-Dihydroxy-3-methylbutanoate => 3-Methyl-2-oxobutanoic acid. (R)-2,3-Dihydroxy-3-methylbutanoate <=> 3-Methyl-2-oxobutanoic acid + H2O (R04441, EC 4.2.1.9). Catalysed by dihydroxy-acid dehydratase: ilvD (KP014_01500), ilvD (KP014_11580).
5. 3-Methyl-2-oxobutanoic acid <=> L-Valine. L-Valine + 2-Oxoglutarate <=> 3-Methyl-2-oxobutanoic acid + L-Glutamate (R01214, EC 2.6.1.42). Catalysed by branched-chain amino acid aminotransferase: ilvE (KP014_24785).
6. New starting compound: 2-Oxobutanoate => (S)-2-Aceto-2-hydroxybutanoate. Pyruvate + 2-Oxobutanoate <=> (S)-2-Aceto-2-hydroxybutanoate + CO2 (R08648, EC 2.2.1.6). Catalysed by acetolactate synthase I/II/III large subunit: alsS, ilvB, KP014_23880; acetolactate synthase I/III small subunit: ilvN.
7. (S)-2-Aceto-2-hydroxybutanoate <=> (R)-3-Hydroxy-3-methyl-2-oxopentanoate (R05069, EC 1.1.1.86). Catalysed by ketol-acid reductoisomerase: ilvC.
8. (R)-3-Hydroxy-3-methyl-2-oxopentanoate => (R)-2,3-Dihydroxy-3-methylpentanoate. (R)-2,3-Dihydroxy-3-methylpentanoate + NADP+ <=> (R)-3-Hydroxy-3-methyl-2-oxopentanoate + NADPH + H+ (R05068, EC 1.1.1.86). Catalysed by ketol-acid reductoisomerase: ilvC.
9. (R)-2,3-Dihydroxy-3-methylpentanoate => (S)-3-Methyl-2-oxopentanoic acid. (R)-2,3-Dihydroxy-3-methylpentanoate <=> (S)-3-Methyl-2-oxopentanoic acid + H2O (R05070, EC 4.2.1.9). Catalysed by dihydroxy-acid dehydratase: ilvD.
10. (S)-3-Methyl-2-oxopentanoic acid <=> L-Isoleucine. L-Isoleucine + 2-Oxoglutarate <=> (S)-3-Methyl-2-oxopentanoic acid + L-Glutamate (R02199, EC 2.6.1.42). Catalysed by branched-chain amino acid aminotransferase: ilvE.

Methionine biosynthesis, aspartate => homoserine => methionine (module M00017, complete in this genome)
1. L-Aspartate => 4-Phospho-L-aspartate. ATP + L-Aspartate <=> ADP + 4-Phospho-L-aspartate (R00480, EC 2.7.2.4). Catalysed by aspartate kinase: dapG (KP014_19550), KP014_23115.
2. 4-Phospho-L-aspartate => L-Aspartate 4-semialdehyde. L-Aspartate 4-semialdehyde + Orthophosphate + NADP+ <=> 4-Phospho-L-aspartate + NADPH + H+ (R02291, EC 1.2.1.11). Catalysed by aspartate-semialdehyde dehydrogenase: asd (KP014_22670).
3. L-Aspartate 4-semialdehyde => L-Homoserine. L-Homoserine + NAD+ <=> L-Aspartate 4-semialdehyde + NADH + H+ (R01773, EC 1.1.1.3). Catalysed by homoserine dehydrogenase: KP014_24800. Alternatively: L-Homoserine + NADP+ <=> L-Aspartate 4-semialdehyde + NADPH + H+ (R01775, EC 1.1.1.3). Catalysed by homoserine dehydrogenase: KP014_24800.
4. L-Homoserine => O-Succinyl-L-homoserine. Succinyl-CoA + L-Homoserine <=> CoA + O-Succinyl-L-homoserine (R01777, EC 2.3.1.46). Catalysed by homoserine O-succinyltransferase/O-acetyltransferase: metA (KP014_11870).
5. O-Succinyl-L-homoserine => L-Cystathionine. O-Succinyl-L-homoserine + L-Cysteine <=> L-Cystathionine + Succinate (R03260, EC 2.5.1.48). Catalysed by cystathionine gamma-synthase: KP014_11875.
6. From the product of step 3: L-Homoserine => O-Phospho-L-homoserine. ATP + L-Homoserine <=> ADP + O-Phospho-L-homoserine (R01771, EC 2.7.1.39). Catalysed by homoserine kinase: KP014_24795.
7. O-Phospho-L-homoserine => L-Cystathionine. Reaction R13363. No gene is listed for this step.
8. L-Cystathionine => L-Homocysteine. L-Cystathionine + H2O <=> L-Homocysteine + Ammonia + Pyruvate (R01286, EC 4.4.1.13). Catalysed by cysteine-S-conjugate beta-lyase: KP014_13485, KP014_13825, KP014_14395.
9. L-Homocysteine => L-Methionine. 5-Methyltetrahydrofolate + L-Homocysteine <=> Tetrahydrofolate + L-Methionine (R00946, EC 2.1.1.13). Catalysed by 5-methyltetrahydrofolate--homocysteine methyltransferase: metH (KP014_19095); methionine synthase / methylenetetrahydrofolate reductase (NADH): KP014_15930. Alternatively: 5-Methyltetrahydropteroyltri-L-glutamate + L-Homocysteine <=> Tetrahydropteroyltri-L-glutamate + L-Methionine (R04405, EC 2.1.1.14). Catalysed by 5-methyltetrahydropteroyltriglutamate--homocysteine methyltransferase: metE (KP014_23310).

Lysine biosynthesis, DAP aminotransferase pathway, aspartate => lysine (module M00527, complete in this genome)
1. L-Aspartate => 4-Phospho-L-aspartate. Reaction R00480 (dapG, KP014_23115), as in step 1 of module M00017.
2. 4-Phospho-L-aspartate => L-Aspartate 4-semialdehyde. Reaction R02291 (asd), as in step 2 of module M00017.
3. L-Aspartate 4-semialdehyde => (2S,4S)-4-Hydroxy-2,3,4,5-tetrahydrodipicolinate. L-Aspartate 4-semialdehyde + Pyruvate <=> (2S,4S)-4-Hydroxy-2,3,4,5-tetrahydrodipicolinate + H2O (R10147, EC 4.3.3.7). Catalysed by 4-hydroxy-tetrahydrodipicolinate synthase: dapA (KP014_19545), dapA (KP014_22680), KP014_27620.
4. (2S,4S)-4-Hydroxy-2,3,4,5-tetrahydrodipicolinate => 2,3,4,5-Tetrahydrodipicolinate. 2,3,4,5-Tetrahydrodipicolinate + NAD+ + H2O <=> (2S,4S)-4-Hydroxy-2,3,4,5-tetrahydrodipicolinate + NADH + H+ (R04198, EC 1.17.1.8). Catalysed by 4-hydroxy-tetrahydrodipicolinate reductase: dapB (KP014_22170). Alternatively: 2,3,4,5-Tetrahydrodipicolinate + NADP+ + H2O <=> (2S,4S)-4-Hydroxy-2,3,4,5-tetrahydrodipicolinate + NADPH + H+ (R04199, EC 1.17.1.8). Catalysed by 4-hydroxy-tetrahydrodipicolinate reductase: dapB.
5. 2,3,4,5-Tetrahydrodipicolinate => LL-2,6-Diaminoheptanedioate. LL-2,6-Diaminoheptanedioate + 2-Oxoglutarate <=> 2,3,4,5-Tetrahydrodipicolinate + L-Glutamate + H2O (R07613, EC 2.6.1.83). Catalysed by LL-diaminopimelate aminotransferase: KP014_11305, KP014_23860.
6. LL-2,6-Diaminoheptanedioate <=> meso-2,6-Diaminoheptanedioate (R02735, EC 5.1.1.7). Catalysed by diaminopimelate epimerase: dapF (KP014_15905).
7. meso-2,6-Diaminoheptanedioate => L-Lysine. meso-2,6-Diaminoheptanedioate <=> L-Lysine + CO2 (R00451, EC 4.1.1.20). Catalysed by diaminopimelate decarboxylase: lysA (KP014_14035), lysA (KP014_22615).

Histidine biosynthesis, PRPP => histidine (module M00026, complete in this genome)
1. 5-Phospho-alpha-D-ribose 1-diphosphate => 1-(5-Phospho-D-ribosyl)-ATP. 1-(5-Phospho-D-ribosyl)-ATP + Diphosphate <=> ATP + 5-Phospho-alpha-D-ribose 1-diphosphate (R01071, EC 2.4.2.17). Catalysed by ATP phosphoribosyltransferase: KP014_04015; ATP phosphoribosyltransferase regulatory subunit: KP014_04010.
2. 1-(5-Phospho-D-ribosyl)-ATP => Phosphoribosyl-AMP. 1-(5-Phospho-D-ribosyl)-ATP + H2O <=> Phosphoribosyl-AMP + Diphosphate (R04035, EC 3.6.1.31). Catalysed by phosphoribosyl-AMP cyclohydrolase / phosphoribosyl-ATP pyrophosphohydrolase: KP014_04045.
3. Phosphoribosyl-AMP => 5-(5-Phospho-D-ribosylaminoformimino)-1-(5-phosphoribosyl)-imidazole-4-carboxamide. Phosphoribosyl-AMP + H2O <=> 5-(5-Phospho-D-ribosylaminoformimino)-1-(5-phosphoribosyl)-imidazole-4-carboxamide (R04037, EC 3.5.4.19). Catalysed by phosphoribosyl-AMP cyclohydrolase / phosphoribosyl-ATP pyrophosphohydrolase: KP014_04045.
4. 5-(5-Phospho-D-ribosylaminoformimino)-1-(5-phosphoribosyl)-imidazole-4-carboxamide <=> N-(5'-Phospho-D-1'-ribulosylformimino)-5-amino-1-(5''-phospho-D-ribosyl)-4-imidazolecarboxamide (R04640, EC 5.3.1.16). Catalysed by phosphoribosylformimino-5-aminoimidazole carboxamide ribotide isomerase: hisA (KP014_04035).
5. N-(5'-Phospho-D-1'-ribulosylformimino)-5-amino-1-(5''-phospho-D-ribosyl)-4-imidazolecarboxamide => D-erythro-1-(Imidazol-4-yl)glycerol 3-phosphate. N-(5'-Phospho-D-1'-ribulosylformimino)-5-amino-1-(5''-phospho-D-ribosyl)-4-imidazolecarboxamide + L-Glutamine <=> D-erythro-1-(Imidazol-4-yl)glycerol 3-phosphate + 1-(5'-Phosphoribosyl)-5-amino-4-imidazolecarboxamide + L-Glutamate (R04558, EC 4.3.2.10). Catalysed by imidazole glycerol-phosphate synthase subunit HisF: hisF (KP014_04040); imidazole glycerol-phosphate synthase subunit HisH: hisH (KP014_04030).
6. D-erythro-1-(Imidazol-4-yl)glycerol 3-phosphate => 3-(Imidazol-4-yl)-2-oxopropyl phosphate. D-erythro-1-(Imidazol-4-yl)glycerol 3-phosphate <=> 3-(Imidazol-4-yl)-2-oxopropyl phosphate + H2O (R03457, EC 4.2.1.19). Catalysed by imidazoleglycerol-phosphate dehydratase: hisB (KP014_04025).
7. 3-(Imidazol-4-yl)-2-oxopropyl phosphate => L-Histidinol phosphate. L-Histidinol phosphate + 2-Oxoglutarate <=> 3-(Imidazol-4-yl)-2-oxopropyl phosphate + L-Glutamate (R03243, EC 2.6.1.9). Catalysed by histidinol-phosphate aminotransferase: KP014_13730, KP014_14385, KP014_18185, KP014_22255.
8. L-Histidinol phosphate => L-Histidinol. L-Histidinol phosphate + H2O <=> L-Histidinol + Orthophosphate (R03013, EC 3.1.3.15). Catalysed by histidinol-phosphatase (PHP family): hisJ (KP014_04050), KP014_25930.
9. L-Histidinol => L-Histidinal. L-Histidinol + NAD+ <=> L-Histidinal + NADH + H+ (R03012, EC 1.1.1.23). Catalysed by histidinol dehydrogenase: hisD (KP014_04020).
10. L-Histidinal => L-Histidine. L-Histidinal + H2O + NAD+ <=> L-Histidine + NADH + H+ (R01163, EC 1.1.1.23). Catalysed by histidinol dehydrogenase: hisD.

Shikimate pathway, phosphoenolpyruvate + erythrose-4P => chorismate (module M00022, complete in this genome)
1. Phosphoenolpyruvate + D-Erythrose 4-phosphate => 2-Dehydro-3-deoxy-D-arabino-heptonate 7-phosphate. Phosphoenolpyruvate + D-Erythrose 4-phosphate + H2O <=> 2-Dehydro-3-deoxy-D-arabino-heptonate 7-phosphate + Orthophosphate (R01826, EC 2.5.1.54). Catalysed by 3-deoxy-7-phosphoheptulonate synthase: aroF (KP014_11945); 3-deoxy-7-phosphoheptulonate synthase / chorismate mutase: KP014_27360.
2. 2-Dehydro-3-deoxy-D-arabino-heptonate 7-phosphate => 3-Dehydroquinate. 2-Dehydro-3-deoxy-D-arabino-heptonate 7-phosphate <=> 3-Dehydroquinate + Orthophosphate (R03083, EC 4.2.3.4). Catalysed by 3-dehydroquinate synthase: aroB (KP014_22295).
3. 3-Dehydroquinate => 3-Dehydroshikimate. 3-Dehydroquinate <=> 3-Dehydroshikimate + H2O (R03084, EC 4.2.1.10). Catalysed by 3-dehydroquinate dehydratase I: aroD (KP014_07880).
4. 3-Dehydroshikimate => Shikimate. Shikimate + NADP+ <=> 3-Dehydroshikimate + NADPH + H+ (R02413, EC 1.1.1.25). Catalysed by shikimate dehydrogenase: KP014_11225.
5. Shikimate => Shikimate 3-phosphate. ATP + Shikimate <=> ADP + Shikimate 3-phosphate (R02412, EC 2.7.1.71). Catalysed by shikimate kinase: KP014_07885, KP014_15705.
6. Shikimate 3-phosphate => 5-O-(1-Carboxyvinyl)-3-phosphoshikimate. Phosphoenolpyruvate + Shikimate 3-phosphate <=> Orthophosphate + 5-O-(1-Carboxyvinyl)-3-phosphoshikimate (R03460, EC 2.5.1.19). Catalysed by 3-phosphoshikimate 1-carboxyvinyltransferase: aroA (KP014_15715).
7. 5-O-(1-Carboxyvinyl)-3-phosphoshikimate => Chorismate. 5-O-(1-Carboxyvinyl)-3-phosphoshikimate <=> Chorismate + Orthophosphate (R01714, EC 4.2.3.5). Catalysed by chorismate synthase: aroC (KP014_22300).

Ornithine biosynthesis, glutamate => ornithine (module M00028, complete in this genome)
1. L-Glutamate => N-Acetyl-L-glutamate. Acetyl-CoA + L-Glutamate <=> CoA + N-Acetyl-L-glutamate (R00259, EC 2.3.1.1). Catalysed by amino-acid N-acetyltransferase: KP014_24435; glutamate N-acetyltransferase / amino-acid N-acetyltransferase: argJ (KP014_00790); N-acetylglutamate synthase: KP014_05215.
2. N-Acetyl-L-glutamate => N-Acetyl-L-glutamate 5-phosphate. ATP + N-Acetyl-L-glutamate <=> ADP + N-Acetyl-L-glutamate 5-phosphate (R02649, EC 2.7.2.8). Catalysed by acetylglutamate kinase: argB (KP014_00785).
3. N-Acetyl-L-glutamate 5-phosphate => N-Acetyl-L-glutamate 5-semialdehyde. N-Acetyl-L-glutamate 5-semialdehyde + Orthophosphate + NADP+ <=> N-Acetyl-L-glutamate 5-phosphate + NADPH + H+ (R03443, EC 1.2.1.38). Catalysed by N-acetyl-gamma-glutamyl-phosphate reductase: argC (KP014_00795).
4. N-Acetyl-L-glutamate 5-semialdehyde => N-Acetylornithine. N-Acetylornithine + 2-Oxoglutarate <=> N-Acetyl-L-glutamate 5-semialdehyde + L-Glutamate (R02283, EC 2.6.1.11). Catalysed by acetylornithine/N-succinyldiaminopimelate aminotransferase: KP014_00780.
5. N-Acetylornithine => L-Ornithine. N-Acetylornithine + H2O <=> Acetate + L-Ornithine (R00669, EC 3.5.1.16). Catalysed by acetylornithine deacetylase: KP014_27630. Alternatively: N-Acetylornithine + L-Glutamate <=> L-Ornithine + N-Acetyl-L-glutamate (R02282, EC 2.3.1.35). Catalysed by glutamate N-acetyltransferase / amino-acid N-acetyltransferase: argJ.

Glycolysis, core module involving three-carbon compounds (module M00002, complete in this genome)
1. Glycerone phosphate <=> D-Glyceraldehyde 3-phosphate. D-Glyceraldehyde 3-phosphate <=> Glycerone phosphate (R01015, EC 5.3.1.1). Catalysed by triosephosphate isomerase (TIM): tpiA (KP014_04150).
2. D-Glyceraldehyde 3-phosphate <=> 3-Phospho-D-glyceroyl phosphate. D-Glyceraldehyde 3-phosphate + Orthophosphate + NAD+ <=> 3-Phospho-D-glyceroyl phosphate + NADH + H+ (R01061, EC 1.2.1.12). Catalysed by glyceraldehyde 3-phosphate dehydrogenase (phosphorylating): gap (KP014_04140).
3. 3-Phospho-D-glyceroyl phosphate <=> 3-Phospho-D-glycerate. ATP + 3-Phospho-D-glycerate <=> ADP + 3-Phospho-D-glyceroyl phosphate (R01512, EC 2.7.2.3). Catalysed by phosphoglycerate kinase: KP014_04145.
4. 3-Phospho-D-glycerate <=> 2-Phospho-D-glycerate. 2-Phospho-D-glycerate <=> 3-Phospho-D-glycerate (R01518, EC 5.4.2.11, 5.4.2.12). Catalysed by 2,3-bisphosphoglycerate-dependent phosphoglycerate mutase: gpmA (KP014_25800); 2,3-bisphosphoglycerate-independent phosphoglycerate mutase: gpmI (KP014_04155); 2,3-bisphosphoglycerate-dependent phosphoglycerate mutase: KP014_12720.
5. 2-Phospho-D-glycerate <=> Phosphoenolpyruvate. 2-Phospho-D-glycerate <=> Phosphoenolpyruvate + H2O (R00658, EC 4.2.1.11). Catalysed by enolase 1/2/3: eno (KP014_04160).
6. Phosphoenolpyruvate => Pyruvate. ATP + Pyruvate <=> ADP + Phosphoenolpyruvate (R00200, EC 2.7.1.40). Catalysed by pyruvate kinase: KP014_07400, pyk (KP014_12305).

Pentose phosphate pathway, non-oxidative phase, fructose-6P => ribose-5P (module M00007, complete in this genome)
1. D-Fructose 6-phosphate + D-Glyceraldehyde 3-phosphate <=> D-Erythrose 4-phosphate + D-Xylulose 5-phosphate (R01067, EC 2.2.1.1). Catalysed by transketolase: tkt (KP014_09935).
2. D-Erythrose 4-phosphate + D-Fructose 6-phosphate <=> Sedoheptulose 7-phosphate + D-Glyceraldehyde 3-phosphate. Sedoheptulose 7-phosphate + D-Glyceraldehyde 3-phosphate <=> D-Erythrose 4-phosphate + D-Fructose 6-phosphate (R08575, EC 2.2.1.2). Catalysed by transaldolase: fsa (KP014_16150).
3. Sedoheptulose 7-phosphate + D-Glyceraldehyde 3-phosphate <=> D-Ribose 5-phosphate + D-Xylulose 5-phosphate (R01641, EC 2.2.1.1). Catalysed by transketolase: tkt.
4. D-Xylulose 5-phosphate <=> D-Ribulose 5-phosphate. D-Ribulose 5-phosphate <=> D-Xylulose 5-phosphate (R01529, EC 5.1.3.1). Catalysed by ribulose-phosphate 3-epimerase: KP014_16000.
5. D-Ribulose 5-phosphate <=> D-Ribose 5-phosphate. D-Ribose 5-phosphate <=> D-Ribulose 5-phosphate (R01056, EC 5.3.1.6). Catalysed by ribose 5-phosphate isomerase A: rpiA (KP014_16165), rpiA (KP014_21695); ribose 5-phosphate isomerase B: KP014_09145.

Formaldehyde assimilation, ribulose monophosphate pathway (module M00345, complete in this genome)
1. D-Ribulose 5-phosphate + Formaldehyde <=> D-arabino-Hex-3-ulose 6-phosphate (R05338, EC 4.1.2.43). Catalysed by 3-hexulose-6-phosphate synthase: hxlA (KP014_02000), KP014_04755.
2. D-arabino-Hex-3-ulose 6-phosphate <=> D-Fructose 6-phosphate (R05339, EC 5.3.1.27). Catalysed by 6-phospho-3-hexuloisomerase: hxlB (KP014_01995), hxlB (KP014_04760).
3. D-Fructose 6-phosphate <=> D-Fructose 1,6-bisphosphate. ATP + D-Fructose 6-phosphate <=> ADP + D-Fructose 1,6-bisphosphate (R00756, EC 2.7.1.11). Catalysed by 6-phosphofructokinase 1: pfkA (KP014_13530); 6-phosphofructokinase 2: KP014_13015.
4. D-Fructose 1,6-bisphosphate <=> D-Glyceraldehyde 3-phosphate. D-Fructose 1,6-bisphosphate <=> Glycerone phosphate + D-Glyceraldehyde 3-phosphate (R01068, EC 4.1.2.13). Catalysed by fructose-bisphosphate aldolase, class II: fba (KP014_03835).

Serine biosynthesis, glycerate-3P => serine (module M00020, complete in this genome)
1. 3-Phospho-D-glycerate <=> 3-Phosphonooxypyruvate. 3-Phospho-D-glycerate + NAD+ <=> 3-Phosphonooxypyruvate + NADH + H+ (R01513, EC 1.1.1.95). Catalysed by D-3-phosphoglycerate dehydrogenase / 2-oxoglutarate reductase: serA (KP014_22480), KP014_25860.
2. 3-Phosphonooxypyruvate <=> O-Phospho-L-serine. O-Phospho-L-serine + 2-Oxoglutarate <=> 3-Phosphonooxypyruvate + L-Glutamate (R04173, EC 2.6.1.52). Catalysed by phosphoserine aminotransferase: serC (KP014_11955).
3. O-Phospho-L-serine => L-Serine. O-Phospho-L-serine + H2O <=> L-Serine + Orthophosphate (R00582, EC 3.1.3.3). Catalysed by phosphoserine phosphatase: KP014_19105.

Citrate cycle, first carbon oxidation, oxaloacetate => 2-oxoglutarate (module M00010, complete in this genome)
1. Oxaloacetate + Acetyl-CoA => Citrate. Citrate + CoA <=> Acetyl-CoA + H2O + Oxaloacetate (R00351, EC 2.3.3.1, 2.3.3.5). Catalysed by citrate synthase: citZ (KP014_12330).
2. Citrate => Isocitrate. Citrate <=> cis-Aconitate + H2O (R01325, EC 4.2.1.3). Catalysed by aconitate hydratase: acnA (KP014_06450). Then: Isocitrate <=> cis-Aconitate + H2O (R01900, EC 4.2.1.3). Catalysed by aconitate hydratase: acnA. Alternatively: Citrate <=> Isocitrate (R01324, EC 4.2.1.3). Catalysed by aconitate hydratase: acnA.
3. Isocitrate => 2-Oxoglutarate. Isocitrate + NADP+ <=> Oxalosuccinate + NADPH + H+ (R01899, EC 1.1.1.42). Catalysed by isocitrate dehydrogenase: icd (KP014_12335). Then: Oxalosuccinate <=> 2-Oxoglutarate + CO2 (R00268, EC 1.1.1.42). Catalysed by isocitrate dehydrogenase: icd. Alternatively: Isocitrate + NADP+ <=> 2-Oxoglutarate + CO2 + NADPH + H+ (R00267, EC 1.1.1.42). Catalysed by isocitrate dehydrogenase: icd.

Proline biosynthesis, glutamate => proline (module M00015, complete in this genome)
1. L-Glutamate => L-Glutamyl 5-phosphate. ATP + L-Glutamate <=> ADP + L-Glutamyl 5-phosphate (R00239, EC 2.7.2.11). Catalysed by glutamate 5-kinase: KP014_22060.
2. L-Glutamyl 5-phosphate => L-Glutamate 5-semialdehyde. L-Glutamate 5-semialdehyde + Orthophosphate + NADP+ <=> L-Glutamyl 5-phosphate + NADPH + H+ (R03313, EC 1.2.1.41). Catalysed by glutamate-5-semialdehyde dehydrogenase: KP014_22065.
3. L-Glutamate 5-semialdehyde => (S)-1-Pyrroline-5-carboxylate. L-Glutamate 5-semialdehyde <=> (S)-1-Pyrroline-5-carboxylate + H2O (R03314). Non-enzymatic.
4. (S)-1-Pyrroline-5-carboxylate => L-Proline. L-Proline + NADP+ <=> (S)-1-Pyrroline-5-carboxylate + NADPH + H+ (R01251, EC 1.5.1.2). Catalysed by pyrroline-5-carboxylate reductase: proC (KP014_08665), proC (KP014_11055), proC (KP014_22070).

Arginine biosynthesis, ornithine => arginine (module M00844, complete in this genome)
1. Carbamoyl phosphate + L-Ornithine => L-Citrulline. Carbamoyl phosphate + L-Ornithine <=> Orthophosphate + L-Citrulline (R01398, EC 2.1.3.3). Catalysed by ornithine carbamoyltransferase: argF (KP014_00775), KP014_16345.
2. L-Citrulline + L-Aspartate => N-(L-Arginino)succinate. ATP + L-Citrulline + L-Aspartate <=> AMP + Diphosphate + N-(L-Arginino)succinate (R01954, EC 6.3.4.5). Catalysed by argininosuccinate synthase: KP014_00770.
3. N-(L-Arginino)succinate => L-Arginine + Fumarate. N-(L-Arginino)succinate <=> Fumarate + L-Arginine (R01086, EC 4.3.2.1). Catalysed by argininosuccinate lyase: argH (KP014_00765).

Cysteine biosynthesis, serine => cysteine (module M00021, complete in this genome)
1. L-Serine => O-Acetyl-L-serine. L-Serine + Acetyl-CoA <=> O-Acetyl-L-serine + CoA (R00586, EC 2.3.1.30). Catalysed by serine O-acetyltransferase: cysE (KP014_00295), KP014_06445.
2. O-Acetyl-L-serine + Hydrogen sulfide => L-Cysteine. O-Acetyl-L-serine + Hydrogen sulfide <=> L-Cysteine + Acetate (R00897, EC 2.5.1.47). Catalysed by cysteine synthase: cysK (KP014_03585), cysK (KP014_09305), cysK (KP014_15095), cysK (KP014_16500).

Lysine biosynthesis, succinyl-DAP pathway, aspartate => lysine (module M00016, partly present)
1. L-Aspartate => 4-Phospho-L-aspartate. Reaction R00480 (dapG, KP014_23115), as in step 1 of module M00017.
2. 4-Phospho-L-aspartate => L-Aspartate 4-semialdehyde. Reaction R02291 (asd), as in step 2 of module M00017.
3. L-Aspartate 4-semialdehyde => (2S,4S)-4-Hydroxy-2,3,4,5-tetrahydrodipicolinate. Reaction R10147 (dapA, KP014_27620), as in step 3 of module M00527.
4. (2S,4S)-4-Hydroxy-2,3,4,5-tetrahydrodipicolinate => 2,3,4,5-Tetrahydrodipicolinate. Reaction R04198 (dapB), as in step 4 of module M00527. Alternatively: Reaction R04199 (dapB), as in step 4 of module M00527.
5. 2,3,4,5-Tetrahydrodipicolinate => N-Succinyl-2-L-amino-6-oxoheptanedioate. Reaction R04365. No gene is listed for this step.
6. N-Succinyl-2-L-amino-6-oxoheptanedioate => N-Succinyl-LL-2,6-diaminoheptanedioate. N-Succinyl-LL-2,6-diaminoheptanedioate + 2-Oxoglutarate <=> N-Succinyl-2-L-amino-6-oxoheptanedioate + L-Glutamate (R04475, EC 2.6.1.17). Catalysed by acetylornithine/N-succinyldiaminopimelate aminotransferase: KP014_00780.
7. N-Succinyl-LL-2,6-diaminoheptanedioate => LL-2,6-Diaminoheptanedioate. N-Succinyl-LL-2,6-diaminoheptanedioate + H2O <=> Succinate + LL-2,6-Diaminoheptanedioate (R02734, EC 3.5.1.18). Catalysed by succinyl-diaminopimelate desuccinylase: KP014_04585.
8. LL-2,6-Diaminoheptanedioate => meso-2,6-Diaminoheptanedioate. Reaction R02735 (dapF), as in step 6 of module M00527.
9. meso-2,6-Diaminoheptanedioate => L-Lysine. Reaction R00451 (lysA), as in step 7 of module M00527.

Tryptophan biosynthesis, chorismate => tryptophan (module M00023, partly present)
1. Chorismate => Anthranilate. Chorismate + Ammonia <=> Anthranilate + Pyruvate + H2O (R00985, EC 4.1.3.27). Catalysed by anthranilate synthase component I: trpE (KP014_22285). Alternatively: Chorismate + L-Glutamine <=> Anthranilate + Pyruvate + L-Glutamate (R00986, EC 4.1.3.27). Catalysed by anthranilate synthase component I: trpE.
2. Anthranilate => N-(5-Phospho-D-ribosyl)anthranilate. N-(5-Phospho-D-ribosyl)anthranilate + Diphosphate <=> Anthranilate + 5-Phospho-alpha-D-ribose 1-diphosphate (R01073, EC 2.4.2.18). Catalysed by anthranilate phosphoribosyltransferase: KP014_16615, trpD (KP014_22280).
3. N-(5-Phospho-D-ribosyl)anthranilate <=> 1-(2-Carboxyphenylamino)-1-deoxy-D-ribulose 5-phosphate (R03509, EC 5.3.1.24). Catalysed by phosphoribosylanthranilate isomerase: KP014_22270.
4. 1-(2-Carboxyphenylamino)-1-deoxy-D-ribulose 5-phosphate => Indoleglycerol phosphate. 1-(2-Carboxyphenylamino)-1-deoxy-D-ribulose 5-phosphate <=> Indoleglycerol phosphate + CO2 + H2O (R03508, EC 4.1.1.48). Catalysed by indole-3-glycerol phosphate synthase: trpC (KP014_22275).
5. Indoleglycerol phosphate => L-Tryptophan. L-Serine + Indoleglycerol phosphate <=> L-Tryptophan + D-Glyceraldehyde 3-phosphate + H2O (R02722, EC 4.2.1.20). Catalysed by tryptophan synthase alpha chain: trpA (KP014_07540), trpA (KP014_22260); tryptophan synthase beta chain: trpB (KP014_07535), trpB (KP014_22265).

Phenylalanine biosynthesis, chorismate => phenylpyruvate => phenylalanine (module M00024, partly present)
1. Chorismate <=> Prephenate (R01715, EC 5.4.99.5). Catalysed by chorismate mutase: aroH (KP014_22290); chorismate mutase: KP014_24805; 3-deoxy-7-phosphoheptulonate synthase / chorismate mutase: KP014_27360.
2. Prephenate => Phenylpyruvate. Prephenate <=> Phenylpyruvate + H2O + CO2 (R01373, EC 4.2.1.51). Catalysed by prephenate dehydratase: pheA (KP014_24790).
3. Phenylpyruvate => L-Phenylalanine. L-Phenylalanine + 2-Oxoglutarate <=> Phenylpyruvate + L-Glutamate (R00694, EC 2.6.1.1, 2.6.1.9). Catalysed by aspartate aminotransferase: KP014_27625; histidinol-phosphate aminotransferase: KP014_13730, KP014_14385, KP014_18185, KP014_22255.

Tyrosine biosynthesis, chorismate => HPP => tyrosine (module M00025, partly present)
1. Chorismate => Prephenate. Reaction R01715 (aroH, KP014_24805, KP014_27360), as in step 1 of module M00024.
2. Prephenate => 3-(4-Hydroxyphenyl)pyruvate. Prephenate + NAD+ <=> 3-(4-Hydroxyphenyl)pyruvate + CO2 + NADH + H+ (R01728, EC 1.3.1.12). Catalysed by prephenate dehydrogenase: KP014_22250.
3. 3-(4-Hydroxyphenyl)pyruvate => L-Tyrosine. L-Tyrosine + 2-Oxoglutarate <=> 3-(4-Hydroxyphenyl)pyruvate + L-Glutamate (R00734, EC 2.6.1.1, 2.6.1.9). Catalysed by aspartate aminotransferase: KP014_27625; histidinol-phosphate aminotransferase: KP014_13730, KP014_14385, KP014_18185, KP014_22255.

Isoleucine biosynthesis, pyruvate => 2-oxobutanoate (module M00535, partly present)
1. Pyruvate => (R)-2-Methylmalate. Reaction R07399. No gene is listed for this step.
2. (R)-2-Methylmalate => 2-Methylmaleate. (R)-2-Methylmalate <=> 2-Methylmaleate + H2O (R03896, EC 4.2.1.35). Catalysed by 3-isopropylmalate/(R)-2-methylmalate dehydratase large subunit: leuC (KP014_22035); 3-isopropylmalate/(R)-2-methylmalate dehydratase small subunit: leuD (KP014_22030).
3. 2-Methylmaleate => D-erythro-3-Methylmalate. 2-Methylmaleate + H2O <=> D-erythro-3-Methylmalate (R03898, EC 4.2.1.35). Catalysed by 3-isopropylmalate/(R)-2-methylmalate dehydratase large subunit: leuC; 3-isopropylmalate/(R)-2-methylmalate dehydratase small subunit: leuD.
4. D-erythro-3-Methylmalate => 2-Oxobutanoate. 2-Oxobutanoate + CO2 + NADH + H+ <=> D-erythro-3-Methylmalate + NAD+ (R00994, EC 1.1.1.85). Catalysed by 3-isopropylmalate dehydrogenase: leuB (KP014_10405).

Cysteine biosynthesis, methionine => cysteine (module M00609, partly present)
1. L-Methionine => S-Adenosyl-L-methionine. Orthophosphate + Diphosphate + S-Adenosyl-L-methionine <=> ATP + L-Methionine + H2O (R00177, EC 2.5.1.6). Catalysed by S-adenosylmethionine synthetase: metK (KP014_00930), metK (KP014_14580), metK (KP014_27440).
2. S-Adenosyl-L-methionine => S-Adenosyl-L-homocysteine. Reaction R10404. No gene is listed for this step.
3. S-Adenosyl-L-homocysteine => S-Ribosyl-L-homocysteine. S-Adenosyl-L-homocysteine + H2O <=> S-Ribosyl-L-homocysteine + Adenine (R00194, EC 3.2.2.9). Catalysed by adenosylhomocysteine nucleosidase: KP014_02305, KP014_10075, KP014_15765, mtnN (KP014_16375).
4. S-Ribosyl-L-homocysteine => L-Homocysteine. S-Ribosyl-L-homocysteine <=> (S)-4,5-Dihydroxypentane-2,3-dione + L-Homocysteine (R01291, EC 4.4.1.21). Catalysed by S-ribosylhomocysteine lyase: KP014_10045.
5. L-Homocysteine => L-Cystathionine. Reaction R10305. No gene is listed for this step.
6. L-Cystathionine => L-Cysteine. Reaction R01001. No gene is listed for this step.

Further reactions
  N-Acetyl-L-citrulline => L-Citrulline. N-Acetyl-L-citrulline + H2O <=> Acetate + L-Citrulline (R09107, EC 3.5.1.16). Catalysed by acetylornithine deacetylase: KP014_27630.
  L-Threonine => 2-Oxobutanoate. L-Threonine <=> 2-Oxobutanoate + Ammonia (R00996, EC 4.3.1.19). Catalysed by threonine dehydratase: ilvA (KP014_06805).
  O-Phospho-L-homoserine => L-Threonine. O-Phospho-L-homoserine + H2O <=> L-Threonine + Orthophosphate (R01466, EC 4.2.3.1). Catalysed by threonine synthase: KP014_07905.
  L-Arogenate => L-Phenylalanine. L-Arogenate <=> L-Phenylalanine + H2O + CO2 (R00691, EC 4.2.1.51). Catalysed by prephenate dehydratase: pheA.
  D-Ribose 5-phosphate => 5-Phospho-alpha-D-ribose 1-diphosphate. ATP + D-Ribose 5-phosphate <=> AMP + 5-Phospho-alpha-D-ribose 1-diphosphate (R01049, EC 2.7.6.1). Catalysed by ribose-phosphate pyrophosphokinase: KP014_03445, KP014_04055.
  3-Methyl-2-oxobutanoic acid => alpha-Isopropylmalate. alpha-Isopropylmalate + CoA <=> Acetyl-CoA + 3-Methyl-2-oxobutanoic acid + H2O (R01213, EC 2.3.3.13). Catalysed by 2-isopropylmalate synthase: KP014_10375, cimA (KP014_13635).
  alpha-Isopropylmalate => (2R,3S)-3-Isopropylmalate. (2R,3S)-3-Isopropylmalate <=> alpha-Isopropylmalate (R10170, EC 4.2.1.33). Catalysed by 3-isopropylmalate/(R)-2-methylmalate dehydratase large subunit: leuC; 3-isopropylmalate/(R)-2-methylmalate dehydratase small subunit: leuD.
  (2R,3S)-3-Isopropylmalate => 4-Methyl-2-oxopentanoate. (2R,3S)-3-Isopropylmalate + NAD+ <=> 4-Methyl-2-oxopentanoate + CO2 + NADH + H+ (R10052, EC 1.1.1.85). Catalysed by 3-isopropylmalate dehydrogenase: leuB.
  L-Aspartate <=> Oxaloacetate. L-Aspartate + 2-Oxoglutarate <=> Oxaloacetate + L-Glutamate (R00355, EC 2.6.1.1). Catalysed by aspartate aminotransferase: KP014_27625.
  L-Aspartate => L-Asparagine. ATP + L-Aspartate + L-Glutamine + H2O <=> AMP + Diphosphate + L-Asparagine + L-Glutamate (R00578, EC 6.3.5.4). Catalysed by asparagine synthase (glutamine-hydrolysing): KP014_07490, asnB (KP014_25225).
  L-Glutamate => L-Glutamine. ATP + L-Glutamate + Ammonia <=> ADP + Orthophosphate + L-Glutamine (R00253, EC 6.3.1.2). Catalysed by glutamine synthetase: glnA (KP014_11950), glnA (KP014_19145).
  L-Glutamine => L-Glutamate. 2 L-Glutamate + NADP+ <=> L-Glutamine + 2-Oxoglutarate + NADPH + H+ (R00114, EC 1.4.1.13). Catalysed by glutamate synthase (NADPH) large chain: gltB (KP014_08455); glutamate synthase (NADPH) small chain: KP014_04810, KP014_18980.
  Glycine <=> L-Serine. 5,10-Methylenetetrahydrofolate + Glycine + H2O <=> Tetrahydrofolate + L-Serine (R00945, EC 2.1.2.1). Catalysed by glycine hydroxymethyltransferase: KP014_01095.
  L-Serine => Pyruvate. L-Serine <=> Pyruvate + Ammonia (R00220, EC 4.3.1.17, 4.3.1.19). Catalysed by L-serine dehydratase: sdaAB (KP014_05220), sdaAA (KP014_05225); threonine dehydratase: ilvA.
  (S)-1-Pyrroline-5-carboxylate => L-Proline. L-Proline + NAD+ <=> (S)-1-Pyrroline-5-carboxylate + NADH + H+ (R01248, EC 1.5.1.2). Catalysed by pyrroline-5-carboxylate reductase: proC.
  O-Phospho-L-serine => L-Cysteine. O-Phospho-L-serine + Hydrogen sulfide <=> L-Cysteine + Orthophosphate (R07274, EC 2.5.1.47). Catalysed by cysteine synthase: cysK.
  O-Acetyl-L-serine => S-Sulfo-L-cysteine. O-Acetyl-L-serine + Thiosulfate <=> S-Sulfo-L-cysteine + Acetate (R03132, EC 2.5.1.144). Catalysed by S-sulfo-L-cysteine synthase (O-acetyl-L-serine-dependent): KP014_06420.
  L-Histidinol => L-Histidine. L-Histidinol + 2 NAD+ + H2O <=> L-Histidine + 2 NADH + 2 H+ (R01158, EC 1.1.1.23). Catalysed by histidinol dehydrogenase: hisD.
  L-Leucine <=> 4-Methyl-2-oxopentanoate. L-Leucine + 2-Oxoglutarate <=> 4-Methyl-2-oxopentanoate + L-Glutamate (R01090, EC 2.6.1.42). Catalysed by branched-chain amino acid aminotransferase: ilvE.

Modules complete in this genome
  Lysine biosynthesis, DAP aminotransferase pathway, aspartate => lysine (M00527)
  Valine/isoleucine biosynthesis, pyruvate => valine / 2-oxobutanoate => isoleucine (M00019)
  Serine biosynthesis, glycerate-3P => serine (M00020)
  Cysteine biosynthesis, serine => cysteine (M00021)
  Shikimate pathway, phosphoenolpyruvate + erythrose-4P => chorismate (M00022)
  Histidine biosynthesis, PRPP => histidine (M00026)
  Ornithine biosynthesis, glutamate => ornithine (M00028)
  Formaldehyde assimilation, ribulose monophosphate pathway (M00345)
  Citrate cycle, first carbon oxidation, oxaloacetate => 2-oxoglutarate (M00010)
  Glycolysis, core module involving three-carbon compounds (M00002)
  PRPP biosynthesis, ribose-5P => PRPP (M00005)
  Pentose phosphate pathway, non-oxidative phase, fructose-6P => ribose-5P (M00007)
  Proline biosynthesis, glutamate => proline (M00015)
  Methionine biosynthesis, aspartate => homoserine => methionine (M00017)
  Threonine biosynthesis, aspartate => homoserine => threonine (M00018)
  Isoleucine biosynthesis, threonine => 2-oxobutanoate => isoleucine (M00570)
  Pentose phosphate pathway, archaea, fructose-6P => ribose-5P (M00580)
  Leucine biosynthesis, 2-oxoisovalerate => 2-oxoisocaproate (M00432)
  Arginine biosynthesis, ornithine => arginine (M00844)
